One subsystem of AGORA2 Erysipelotrichaceae nov ERR2221343, a genome-scale metabolic model of Erysipelotrichaceae nov ERR2221343, version 2.01: 4 reactions and 3 genes.

1. Dimethylallyltranstransferase, EC 2.5.1.1
   Dimethylallyl diphosphate + Isopentenyl diphosphate => Geranyl diphosphate + Diphosphate  (cytosol)
   Genes: unknown genes and ERR2221343.contigs.RAST.CDS.3079

2. Geranyltranstransferase, EC 2.5.1.10
   Geranyl diphosphate + Isopentenyl diphosphate => Farnesyl diphosphate + Diphosphate  (cytosol)
   Genes: unknown genes and ERR2221343.contigs.RAST.CDS.3079 and unknown gene

3. Farnesyltranstransferase, EC 2.5.1.29
   Farnesyl diphosphate + Isopentenyl diphosphate => 2-trans,6-trans,10-trans-geranylgeranyl diphosphate(3-) + Diphosphate  (cytosol)
   Genes: ERR2221343.contigs.RAST.CDS.1680

4. Farnesyltranstransferase (Trans, Trans, Cis-Geranylgeranyl Diphosphate-Generating), EC 2.5.1.-
   Farnesyl diphosphate + Isopentenyl diphosphate => Diphosphate + trans,trans,cis-Geranylgeranyl diphosphate  (cytosol)
   Genes: ERR2221343.contigs.RAST.CDS.3122

Genes: ERR2221343.contigs.RAST.CDS.3079, ERR2221343.contigs.RAST.CDS.1680, ERR2221343.contigs.RAST.CDS.3122

Subsystem: Cholesterol metabolism